Fatty acid metabolism in an organism or community that the file does not name
Subsystem of Model Exported from COBRA Toolbox (emilpaulitz/PCM), a genome-scale metabolic model of an organism or community that the file does not name. It holds 3 reactions and 6 genes.

1. acetyl-CoA:acetyl-CoA C-acetyltransferase (R00238), EC 2.3.1.16, 2.3.1.9
   2 [FA0705] CoA 2:0 [Acetyl coenzyme A] + 4 H+, proton ⇌ Coenzyme A + Acetoacetyl-CoA  (chloroplast)
   Genes: LOC120069354 or lcl_NC_052353.1_prot_XP_038887269.1_1486
   Note: Evidence and GPR from Uniprot or BRENDA

2. malonyl-CoA:[acyl-carrier-protein] S-malonyltransferase (R01626), EC 2.3.1.39, 2.3.1.85, 2.3.1.86, 2.3.1.-
   [FA0705] CoA 3:1;O2 [Malonyl-Coenzyme A] + holo-[acyl-carrier-protein] ⇌ Coenzyme A + Malonyl-acyl-carrier-protein  (chloroplast)
   Genes: lcl_NC_052356.1_prot_XP_038893532.1_435

3. Acyl-[acyl-carrier-protein]:malonyl-[acyl-carrier-protein] C-acyltransferase (decarboxylating) (R04355), EC 2.3.1.41
   H+, proton + Malonyl-acyl-carrier-protein + Acetyl-[acyl-carrier protein] ⇌ CO2, carbon dioxide + holo-[acyl-carrier-protein] + [FA0706] 4:0-acp [Acetoacetyl-(acyl-carrier-protein)]  (chloroplast)
   Genes: LOC120083380 or lcl_NC_052356.1_prot_XP_038895052.1_2087 or lcl_NC_052356.1_prot_XP_038895053.1_2088

Genes: lcl_NC_052356.1_prot_XP_038893532.1_435, LOC120083380, lcl_NC_052356.1_prot_XP_038895052.1_2087, lcl_NC_052356.1_prot_XP_038895053.1_2088, LOC120069354, lcl_NC_052353.1_prot_XP_038887269.1_1486